One subsystem of 1382925.3 (emmamglass/PATHGENN), a genome-scale metabolic model of Helicobacter pylori oki673: 10 reactions and 11 genes.
The model file names no subsystems; reactions are grouped by the subsystem or pathway that their identifiers have in BiGG, VMH, KEGG or MetaCyc, so a group may be only a fragment of its pathway.
Gene identifiers with a prefix, such as hpye:HPOKI154_04725, appear to be sequence matches in KEGG and can belong to other species.

- Nicotinamide ribonucleotide + H2O ⇌ N-Ribosylnicotinamide + Phosphate in the cytosol. Nicotinamide ribonucleotide phosphohydrolase (EC 3.1.3.5), encoded by hpye:HPOKI154_04725 or tnr:Thena_1171.
- Phosphate + N-Ribosylnicotinamide ⇌ Nicotinamide + H+ + Ribose 1-phosphate in the cytosol. N-Ribosylnicotinamide:orthophosphate ribosyltransferase (EC 2.4.2.1), encoded by grl:LPB144_01320 or hpu:HPCU_05995.
- Nicotinate D-ribonucleoside + Phosphate ⇌ Niacin + H+ + Ribose 1-phosphate in the cytosol. Nicotinate D-ribonucleoside:orthophosphate ribosyltransferase (EC 2.4.2.1), encoded by grl:LPB144_01320 or hpu:HPCU_05995.
- Glycerone-phosphate + Iminoaspartate → Quinolinate + 2 H2O + Phosphate + H+ in the cytosol. Quinolinate Synthase (EC 2.5.1.72), encoded by saga:M5M_19155 or hpyg:HPOKI673_06850.
- H2O + Nicotinamide ribonucleotide ⇌ NH3 + Nicotinate ribonucleotide in the cytosol. Nicotinamide-D-ribonucleotide amidohydrolase (EC 3.5.1.42), encoded by hpv:HPV225_0979.
- Nicotinate ribonucleotide + H2O → Nicotinate D-ribonucleoside + Phosphate in the cytosol. Nicotinate D-ribonucleotide phosphohydrolase (EC 3.1.3.5), encoded by hpye:HPOKI154_04725 or tnr:Thena_1171.
- ATP + Nicotinate ribonucleotide → PPi + Deamido-NAD in the cytosol. Atp:Nicotinamide-Nucleotide Adenylyltransferase, Nucleus (EC 2.7.7.1, 2.7.7.18), encoded by hpyg:HPOKI673_06740 or wsu:WS0670.
- ATP + NH3 + Deamido-NAD → NAD + PPi + AMP + 2 H+ in the cytosol. Nad(+) Synthetase (EC 6.3.1.5, 6.3.5.1), encoded by hpyg:HPOKI673_01765.
- ATP + Nicotinamide ribonucleotide ⇌ NAD + PPi in the cytosol. Atp:Nicotinamide-Nucleotide Adenylyltransferase, Nucleus (EC 2.7.7.1, 2.7.7.18), encoded by hpyg:HPOKI673_06740 or wsu:WS0670.
- ATP + NAD ⇌ NADP + ADP + H+ in the cytosol. Rxnbwi-19.X (EC 2.7.1.23), encoded by hpyg:HPOKI673_07720.

Genes: hpyg:HPOKI673_01765, hpye:HPOKI154_04725, tnr:Thena_1171, saga:M5M_19155, hpyg:HPOKI673_06850, hpv:HPV225_0979, grl:LPB144_01320, hpu:HPCU_05995, hpyg:HPOKI673_06740, wsu:WS0670, hpyg:HPOKI673_07720

Subsystem: Nicotinate and nicotinamide metabolism